Pathway: Thiamine metabolism - Escherichia coli B REL606
KEGG pathway ebr00730
Organism: Escherichia coli B REL606 (Prokaryotes > Bacteria > Enterobacteria > Escherichia)
Genes are placed on KEGG's reference pathway by orthology. The organism may not use every step.
Class: Metabolism > Metabolism of cofactors and vitamins

Thiamine biosynthesis, prokaryotes, AIR (+ DXP/tyrosine) => TMP/TPP (module M00127, complete in this genome):
1. Sulfur-carrier protein => Adenylyl-[sulfur-carrier protein]. Sulfur-carrier protein + ATP <=> Adenylyl-[sulfur-carrier protein] + Diphosphate (R07459, EC 2.7.7.73). Catalysed by sulfur carrier protein ThiS adenylyltransferase: thiF (ECB_03869).
2. Adenylyl-[sulfur-carrier protein] => Thiocarboxy-[sulfur-carrier protein]. [Enzyme]-S-sulfanylcysteine + Adenylyl-[sulfur-carrier protein] + Reduced acceptor <=> AMP + Thiocarboxy-[sulfur-carrier protein] + [Enzyme]-cysteine + Acceptor (R07461, EC 2.8.1.4). Catalysed by tRNA uracil 4-sulfurtransferase: thiI (ECB_00371).
3. New starting compound: L-Tyrosine => Iminoglycine. L-Tyrosine + S-Adenosyl-L-methionine + Reduced acceptor <=> Iminoglycine + 4-Cresol + 5'-Deoxyadenosine + L-Methionine + Acceptor (R10246, EC 4.1.99.19). Catalysed by 2-iminoacetate synthase: thiH (ECB_03866).
4. 1-Deoxy-D-xylulose 5-phosphate + Iminoglycine + Thiocarboxy-[sulfur-carrier protein] => 2-[(2R,5Z)-2-Carboxy-4-methylthiazol-5(2H)-ylidene]ethyl phosphate. 1-Deoxy-D-xylulose 5-phosphate + Iminoglycine + Thiocarboxy-[sulfur-carrier protein] <=> 2-[(2R,5Z)-2-Carboxy-4-methylthiazol-5(2H)-ylidene]ethyl phosphate + Sulfur-carrier protein + 2 H2O (R10247, EC 2.8.1.10). Catalysed by thiazole synthase: thiG (ECB_03867).
5. 2-[(2R,5Z)-2-Carboxy-4-methylthiazol-5(2H)-ylidene]ethyl phosphate => 2-(2-Carboxy-4-methylthiazol-5-yl)ethyl phosphate. Reaction R09977. No gene is listed for this step.
6. New starting compound: Aminoimidazole ribotide => 4-Amino-2-methyl-5-(phosphooxymethyl)pyrimidine. Aminoimidazole ribotide + S-Adenosyl-L-methionine <=> 4-Amino-2-methyl-5-(phosphooxymethyl)pyrimidine + 5'-Deoxyadenosine + L-Methionine + Formate + CO (R03472, EC 4.1.99.17). Catalysed by phosphomethylpyrimidine synthase: thiC (ECB_03871).
7. 4-Amino-2-methyl-5-(phosphooxymethyl)pyrimidine => 4-Amino-5-hydroxymethyl-2-methylpyrimidine diphosphate. ATP + 4-Amino-2-methyl-5-(phosphooxymethyl)pyrimidine <=> ADP + 4-Amino-5-hydroxymethyl-2-methylpyrimidine diphosphate (R04509, EC 2.7.4.7). Catalysed by hydroxymethylpyrimidine/phosphomethylpyrimidine kinase: thiD (ECB_02031).
8. 4-Amino-5-hydroxymethyl-2-methylpyrimidine diphosphate + 2-(2-Carboxy-4-methylthiazol-5-yl)ethyl phosphate => Thiamin monophosphate. 4-Amino-5-hydroxymethyl-2-methylpyrimidine diphosphate + 2-(2-Carboxy-4-methylthiazol-5-yl)ethyl phosphate <=> Thiamin monophosphate + Diphosphate + CO2 (R10712, EC 2.5.1.3). Catalysed by thiamine-phosphate pyrophosphorylase: thiE (ECB_03870).
9. Thiamin monophosphate => Thiamin diphosphate. ATP + Thiamin monophosphate <=> ADP + Thiamin diphosphate (R00617, EC 2.7.4.16). Catalysed by thiamine-monophosphate kinase: thiL (ECB_00365).

Thiamine salvage pathway, HMP/HET => TMP (module M00899, complete in this genome):
1. 5-(2-Hydroxyethyl)-4-methylthiazole => 4-Methyl-5-(2-phosphooxyethyl)thiazole. ATP + 5-(2-Hydroxyethyl)-4-methylthiazole <=> ADP + 4-Methyl-5-(2-phosphooxyethyl)thiazole (R04448, EC 2.7.1.50). Catalysed by hydroxyethylthiazole kinase: thiM (ECB_02032).
2. New starting compound: 4-Amino-5-hydroxymethyl-2-methylpyrimidine => 4-Amino-2-methyl-5-(phosphooxymethyl)pyrimidine. ATP + 4-Amino-5-hydroxymethyl-2-methylpyrimidine <=> ADP + 4-Amino-2-methyl-5-(phosphooxymethyl)pyrimidine (R03471, EC 2.7.1.49). Catalysed by hydroxymethylpyrimidine/phosphomethylpyrimidine kinase: thiD.
3. 4-Amino-2-methyl-5-(phosphooxymethyl)pyrimidine => 4-Amino-5-hydroxymethyl-2-methylpyrimidine diphosphate. Reaction R04509 (thiD), as in step 7 of module M00127.
4. 4-Amino-5-hydroxymethyl-2-methylpyrimidine diphosphate + 4-Methyl-5-(2-phosphooxyethyl)thiazole => Thiamin monophosphate. 4-Amino-5-hydroxymethyl-2-methylpyrimidine diphosphate + 4-Methyl-5-(2-phosphooxyethyl)thiazole <=> Diphosphate + Thiamin monophosphate (R03223, EC 2.5.1.3). Catalysed by thiamine-phosphate pyrophosphorylase: thiE.

Further reactions:
- Thiamin monophosphate => Thiamine. Thiamin monophosphate + H2O <=> Thiamine + Orthophosphate (R02135, EC 3.1.3.1, 3.1.3.100). Catalysed by alkaline phosphatase: phoA (ECB_00330); ribosome biogenesis GTPase / thiamine phosphate phosphatase: yjeQ (ECB_04031).
- Thiamin diphosphate => Thiamin monophosphate. Thiamin diphosphate + H2O <=> Thiamin monophosphate + Orthophosphate (R00615, EC 3.6.1.-). Catalysed by ribosome biogenesis GTPase / thiamine phosphate phosphatase: yjeQ.
- Thiamin diphosphate => Thiamin triphosphate. Thiamin diphosphate + ADP <=> Thiamin triphosphate + AMP (R11319, EC 2.7.4.3). Catalysed by adenylate kinase: adk (ECB_00425).
- Thiamine => Thiamin monophosphate. ATP + Thiamine <=> ADP + Thiamin monophosphate (R02134, EC 2.7.1.89). Catalysed by thiamine kinase: ycfN (ECB_01102).
- D-Glyceraldehyde 3-phosphate + Pyruvate => 1-Deoxy-D-xylulose 5-phosphate. Pyruvate + D-Glyceraldehyde 3-phosphate <=> 1-Deoxy-D-xylulose 5-phosphate + CO2 (R05636, EC 2.2.1.7). Catalysed by 1-deoxy-D-xylulose-5-phosphate synthase: dxs (ECB_00368).
- [Enzyme]-cysteine + L-Cysteine => [Enzyme]-S-sulfanylcysteine. [Enzyme]-cysteine + L-Cysteine <=> [Enzyme]-S-sulfanylcysteine + L-Alanine (R07460, EC 2.8.1.7). Catalysed by cysteine desulfurase: iscS (ECB_02422).

Modules complete in this genome:
- Thiamine biosynthesis, prokaryotes, AIR (+ DXP/tyrosine) => TMP/TPP (M00127)
- Thiamine salvage pathway, HMP/HET => TMP (M00899)
